SRR9220673.asm1 (Gibbons-Lab/2021_microbiome_course_data): Galactose metabolism
Organism: an organism or community that the file does not name
7 reactions and 8 genes.
The model file names no subsystems; reactions are grouped by the subsystem or pathway that their identifiers have in BiGG, VMH, KEGG or MetaCyc, so a group may be only a fragment of its pathway.

reaction | equation | compartment | EC | gene rule | PMID
Galactose-6-phosphate isomerase | D-Galactose 6-phosphate <-> D-Tagatose 6-phosphate | cytosol | - | k141_324_21 | -
CT6PT | CTP + D-Tagatose 6-phosphate -> CDP + H+ + D-Tagatose 1,6-biphosphate | cytosol | - | k141_113_39 or k141_153_106 | -
IT6PT | ITP + D-Tagatose 6-phosphate -> H+ + IDP + D-Tagatose 1,6-biphosphate | cytosol | - | k141_72_36 | -
UT6PT | D-Tagatose 6-phosphate + UTP -> H+ + D-Tagatose 1,6-biphosphate + UDP | cytosol | - | k141_113_39 or k141_153_106 | -
Aldose 1-epimerase (galactose) | Beta D-Galactose -> D-Galactose | cytosol | 5.1.3.3 | k141_142_13 or k141_153_105 | -
Galactose 1 phosphate uridylyltransferase | Alpha-D-Galactose 1-phosphate + H+ + UTP <-> Diphosphate + UDPgalactose | cytosol | 2.7.7.10, 2.7.7.64 | k141_264_36 | -
Raffinose galactohydrolase | H2O + Raffinose -> D-Galactose + Sucrose | cytosol | 3.2.1.22 | k141_275_12 | -